One subsystem of AGORA 1.03 Leuconostoc argentinum KCTC 3773, a genome-scale metabolic model of Leuconostoc argentinum KCTC 3773: 12 reactions and 12 genes.

- L-aspartate(1-) + ATP → 4-Phospho-L-aspartate + ADP in the cytosol. aspartate kinase, irreversible, encoded by 886872.3.peg.1526.
- L-Aspartate 4-semialdehyde + NADP+ + phosphate ⇌ 4-Phospho-L-aspartate + H+ + NADPH in the cytosol. aspartate-semialdehyde dehydrogenase (EC 1.2.1.11), encoded by 886872.3.peg.783.
- Choline + NAD+ → betaine aldehyde + H+ + NADH in the cytosol. choline dehydrogenase (EC 1.1.1, 1.1.1.1), encoded by g.28083.CDS.32 or g.28083.CDS.657.
- S-Aminomethyldihydrolipoylprotein + 5,6,7,8-Tetrahydrofolate → Dihydrolipolprotein + 5,10-Methylenetetrahydrofolate + Ammonium in the cytosol. glycine cleavage complex (EC 2.1.2.10), encoded by g.28083.CDS.131.
- L-serine + 5,6,7,8-Tetrahydrofolate ⇌ Glycine + H2O + 5,10-Methylenetetrahydrofolate in the cytosol. Glycine Hydroxymethyltransferase, Reversible (EC 2.1.2.1), encoded by 886872.3.peg.1530.
- L-homoserine + NAD+ ⇌ L-Aspartate 4-semialdehyde + H+ + NADH in the cytosol. homoserine dehydrogenase (NADH), encoded by 886872.3.peg.1528.
- L-homoserine + NADP+ ⇌ L-Aspartate 4-semialdehyde + H+ + NADPH in the cytosol. homoserine dehydrogenase (NADPH) (EC 1.1.1.3), encoded by 886872.3.peg.1528.
- ATP + L-homoserine → ADP + H+ + O-phosphonato-L-homoserine(2-) in the cytosol. homoserine kinase (EC 2.7.1.39), encoded by 886872.3.peg.1527.
- H2O + O-phosphonato-L-homoserine(2-) → phosphate + L-threonine in the cytosol. Threonine Synthase (EC 4.2.3.1), encoded by 886872.3.peg.1529.
- 3-Phospho-D-glycerate + NAD+ ⇌ 3-phosphonatooxypyruvate(3-) + H+ + NADH in the cytosol. 3-Phospho-D-glycerateNAD+ 2-oxidoreductase, encoded by 886872.3.peg.1210 or 886872.3.peg.1614.
- 3-phosphonatooxypyruvate(3-) + L-glutamate(1-) → 2-Oxoglutarate + O-Phospho-L-serine in the cytosol. Phosphoserine Transaminase (EC 2.6.1.52), encoded by 886872.3.peg.1615.
- H2O + O-Phospho-L-serine → phosphate + L-serine in the cytosol. Phosphoserine Phosphatase (L-Serine) (EC 3.1.3.3), no gene assigned.

Subsystem: Glycine, serine, alanine, and threonine metabolism